1496.2546.PATRIC.KEGGprot.bhi (csbl/cdifficile_diet_interactions): Porphyrin and chlorophyll metabolism
Organism: an organism or community that the file does not name
39 reactions and 46 genes.
The model file names no subsystems; reactions are grouped by the subsystem or pathway that their identifiers have in BiGG, VMH, KEGG or MetaCyc, so a group may be only a fragment of its pathway.
Identifiers like cdc:CD196_2709 are KEGG genes, often of other species, which seem to stand in for this genome's matching genes.

- 4 Fe2+ + O2 + 4 H+ ⇌ 4 fe3 + 2 H2O in the cytosol. Ferroxidase, Iron Ii:Oxygen Oxidoreductase (EC 1.16.3.1), encoded by cdc:CD196_2709 or tep:TepRe1_0133 or hcv:FTV88_2344 or saci:Sinac_7157.
- Adenosyl cobyrinate diamide + 4 H2O + 4 ATP + 4 L-Glutamine ⇌ Adenosylcobyric acid + 4 ADP + 4 Phosphate + 4 L-Glutamate + 4 H+ in the cytosol. adenosylcobyric acid synthase (glutamine-hydrolysing) (EC 6.3.5.10), encoded by cdf:CD630_34350.
- 2 L-Glutamine + Cobyrinate + 2 H2O + 2 ATP ⇌ 2 L-Glutamate + Cob(II)yrinate diamide + 2 ADP + 2 Phosphate + 2 H+ in the cytosol. Cobyrinate:L-Glutamine Amido-Ligase (Adp-Forming) (EC 6.3.5.11), encoded by cdc:CD196_3210.
- Hydrogenobyrinate + 2 H2O + 2 ATP + 2 L-Glutamine ⇌ Hydrogenobyrinate diamide + 2 ADP + 2 Phosphate + 2 L-Glutamate + 2 H+ in the cytosol. rxn06887 (EC 6.3.5.9), encoded by cdc:CD196_3210.
- H2O + ATP + Co2+ + Hydrogenobyrinate diamide ⇌ ADP + Phosphate + 5 H+ + Cob(II)yrinate diamide in the cytosol. Hydrogenobyrinic-Acid-A,C-Diamide:Cobalt Cobalt-Ligase (Adp-Forming) (EC 6.6.1.2), encoded by ruk:A4V00_03225.
- (R)-1-Aminopropan-2-yl phosphate + ATP + Adenosylcobyric acid ⇌ Adenosyl cobinamide phosphate + ADP + Phosphate + H+ in the cytosol. Adenosylcobinamide-Phosphate Synthase (EC 6.3.1.10), encoded by thv:ADU37_CDS17790 or cdc:CD196_3209.
- GTP + Adenosyl cobinamide phosphate ⇌ Adenosylcobinamide-GDP + PPi in the cytosol. Adenosyl cobinamide phosphate guanyltransferase (EC 2.7.7.62), encoded by nid:NPIRD3C_0475 or cdf:CD630_34380.
- alpha-Ribazole + Adenosylcobinamide-GDP ⇌ Calomide + H+ + GMP in the cytosol. Cobs (EC 2.7.8.26), encoded by cdc:CD196_3213.
- Cbl + ATP ⇌ Triphosphate + Calomide in the cytosol. Atp:Cob(I)Alamin Co-Beta-Adenosyltransferase (EC 2.5.1.17), encoded by cdc:CD196_1794.
- GTP + Adenosyl cobinamide ⇌ GDP + H+ + Adenosyl cobinamide phosphate in the cytosol. rxn04413 (EC 2.7.1.156), encoded by cdf:CD630_34380.
- Adenosyl cobinamide + ATP ⇌ Adenosyl cobinamide phosphate + ADP + H+ in the cytosol. Adenosyl cobinamide kinase (EC 2.7.1.156), encoded by cdf:CD630_34380.
- 1-Aminopropan-2-ol + ATP + Adenosylcobyric acid ⇌ Adenosyl cobinamide + ADP + Phosphate + H+ in the cytosol. adenosylcobyric acid:(R)-1-aminopropan-2-ol ligase (ADP-forming) (EC 6.3.1.10), encoded by thv:ADU37_CDS17790 or cdc:CD196_3209.
- Precorrin 3B + S-Adenosyl-L-methionine ⇌ Precorrin 4 + S-Adenosyl-homocysteine + 2 H+ in the cytosol. S-Adenosyl-L-methionine:precorrin-3B C17-methyltransferase (EC 2.1.1.131), encoded by cdc:CD196_3200 or fgo:C4N16_00305.
- Cobalt-precorrin 5B + S-Adenosyl-L-methionine ⇌ Cobalt-precorrin 6 + S-Adenosyl-homocysteine + H+ in the cytosol. S-Adenosyl-L-Methionine:Cobalt-Precorrin-5B (C1)-Methyltransferase (EC 2.1.1.195), encoded by fpa:FPR_29210 or pth:PTH_0951 or shi:Shel_21220 or fpr:FP2_02770 or cdc:CD196_3205.
- 2 S-Adenosyl-L-methionine + UroporphyrinogenIII ⇌ Precorrin 2 + 2 S-Adenosyl-homocysteine + H+ in the cytosol. Uroporphyrinogen Methyltransferase (EC 2.1.1.107), encoded by cdc:CD196_3196.
- Cobalt-precorrin 3 + S-Adenosyl-L-methionine ⇌ Cobalt-precorrin 4 + S-Adenosyl-homocysteine + H+ in the cytosol. precorrin-3B C17-methyltransferase (EC 2.1.1.131), encoded by cdc:CD196_3200 or fgo:C4N16_00305.
- S-Adenosyl-L-methionine + Precorrin 4 ⇌ Precorrin 5 + S-Adenosyl-homocysteine + H+ in the cytosol. S-adenosyl-L-methionine:precorrin-4 C11 methyltransferase (EC 2.1.1.133), encoded by cdf:CD630_34260.
- S-Adenosyl-L-methionine + Cobalt-precorrin 4 ⇌ S-Adenosyl-homocysteine + Cobalt-precorrin 5 in the cytosol. Precorrin-4 C11-Methyltransferase (EC 2.1.1.133), encoded by cdf:CD630_34260.
- Cobalt-precorrin 5 + H2O ⇌ H+ + Acetaldehyde + Cobalt-precorrin 5B in the cytosol. Cobalt-Precorrin5A Hydrolase (EC 3.7.1.12), encoded by cdc:CD196_3201.
- NAD + Precorrin 2 ⇌ NADH + 2 H+ + Sirohydrochlorin in the cytosol. S-Adenosyl-L-methionine:uroporphyrin-III C-methyltransferase (EC 1.3.1.76), encoded by cdc:CD196_3194.
- Co2+ + Sirohydrochlorin ⇌ Cobalt-precorrin 2 + 2 H+ in the cytosol. Anaerobic Cobalt Chelatase (EC 4.99.1.3), encoded by cdc:CD196_3198 or kal:KALB_1452.
- Sirohydrochlorin + Fe2+ ⇌ Siroheme + 2 H+ in the cytosol. Sirohydrochlorin Ferrochelatase (EC 4.99.1.4), encoded by cdc:CD196_3194.
- NADPH + 2 H+ + Cobalt-precorrin 6 ⇌ Cobalt-precorrin 6B + NADP in the cytosol. precorrin-6A reductase (EC 1.3.1.54), encoded by cdf:CD630_34230.
- Cobalt-precorrin 8 ⇌ H+ + Cobyrinate in the cytosol. precorrin-8X methylmutase (EC 5.4.1.2, 5.4.99.60), encoded by cdf:CD630_34300.
- Precorrin 8 + 3 H+ ⇌ Hydrogenobyrinate in the cytosol. Precorrin 8X 11,12-methylmutase (EC 5.4.1.2, 5.4.99.61), encoded by cdf:CD630_34300.
- ATP + L-Threonine ⇌ ADP + H+ + L-Threonine phosphate in the cytosol. threonine-phosphate synthase (EC 2.7.1.-, 2.7.1.177), encoded by cdc:CD196_3207.
- L-Threonine phosphate + H+ → CO2 + (R)-1-Aminopropan-2-yl phosphate in the cytosol. L-threonine-O-3-phosphate carboxy-lyase (EC 4.1.1.81), encoded by cdc:CD196_2533 or cdc:CD196_3208.
- Precorrin 6B + NADP ⇌ Precorrin 6A + NADPH + H+ in the cytosol. precorrin-6Y:NADP+ oxidoreductase (EC 1.3.1.54), encoded by cdf:CD630_34230.
- Dimethylbenzimidazole + Nicotinate ribonucleotide ⇌ H+ + Niacin + alpha-Ribazole 5'-phosphate in the cytosol. CobT (EC 2.4.2.21), encoded by cdf:CD630_34390.
- alpha-Ribazole 5'-phosphate + H2O → alpha-Ribazole + Phosphate in the cytosol. alpha-ribazole 5-phosphate phosphatase (EC 3.1.3.73), encoded by cdc:CD196_3212 or thep:DYI95_010310.
- L-Glutamate1-semialdehyde ⇌ 5-Aminolevulinate in the cytosol. (S)-4-Amino-5-oxopentanoate 4,5-aminomutase (EC 5.4.3.8), encoded by ncn:BZZ01_15460.
- 2 5-Aminolevulinate → 2 H2O + H+ + Porphobilinogen in the cytosol. 5-Aminolevulinate hydro-lyase(adding 5-aminolevulinate and (EC 4.2.1.24), encoded by cdc:CD196_3195.
- 4 Porphobilinogen + H2O → 4 NH3 + Hydroxymethylbilane in the cytosol. (4-[2-carboxyethyl]-3-[carboxymethyl]pyrrol-2-yl)methyltransferase (hydrolysing) (EC 2.5.1.61, 4.3.1.8), encoded by cdc:CD196_3197.
- Hydroxymethylbilane ⇌ UroporphyrinogenIII + H2O in the cytosol. Hydroxymethylbilane hydro-lyase(cyclizing) (EC 4.2.1.75), encoded by cdc:CD196_3196 or ial:IALB_0540.
- 4 H+ + UroporphyrinogenIII → 4 CO2 + CoproporphyrinogenIII in the cytosol. Uroporphyrinogen Iii Decarboxylase (EC 4.1.1.37), encoded by cdc:CD196_1655.
- CoproporphyrinogenIII + 2 S-Adenosyl-L-methionine ⇌ 2 L-Methionine + ProtoporphyrinogenIX + 2 5'-Deoxyadenosine + 2 CO2 in the cytosol. Coproporphyrinogen-Iii:S-Adenosyl-L-Methionine Oxidoreductase(Decarboxylating) (EC 1.3.98.3, 1.3.99.22), encoded by roc:HF520_03170 or hhl:Halha_1844 or grl:LPB144_08830 or dca:Desca_0473.
- ProtoporphyrinogenIX + 3 mql7 ⇌ Protoporphyrin + 3 Menaquinol in the cytosol. protoporphyrinogen IX:menaquinone oxidoreductase (EC 1.3.5.3), encoded by mhaz:BHR79_08075 or cdc:CD196_1602.
- Mg + H2O + ATP + Protoporphyrin ⇌ Mg-protoporphyrin IX + ADP + Phosphate + 3 H+ in the cytosol. Magnesium-protoporphyrin IX chelatase (EC 6.6.1.1), encoded by cyb:CYB_0714.
- UroporphyrinogenI + 4 H+ → CoproporphyrinogenI + 4 CO2 in the cytosol. RXN-10642 (EC 4.1.1.37), encoded by cdc:CD196_1655.

Genes: cdc:CD196_3210, cdc:CD196_2709, tep:TepRe1_0133, hcv:FTV88_2344, saci:Sinac_7157, roc:HF520_03170, hhl:Halha_1844, grl:LPB144_08830, dca:Desca_0473, cdf:CD630_34350, fpa:FPR_29210, pth:PTH_0951, shi:Shel_21220, fpr:FP2_02770, cdc:CD196_3205, cdc:CD196_3196, ial:IALB_0540, cdc:CD196_3213, cdc:CD196_3200, fgo:C4N16_00305, cdf:CD630_34300, cdc:CD196_3197, thv:ADU37_CDS17790, cdc:CD196_3209, cdc:CD196_1794, nid:NPIRD3C_0475, cdf:CD630_34380, cdc:CD196_3201, cdc:CD196_2533, cdc:CD196_3208, cdc:CD196_3198, kal:KALB_1452, cdc:CD196_3195, ruk:A4V00_03225, cdf:CD630_34260, cdc:CD196_3207, cdc:CD196_3194, mhaz:BHR79_08075, cdc:CD196_1602, cdf:CD630_34230, cdc:CD196_3212, thep:DYI95_010310, cyb:CYB_0714, cdf:CD630_34390, ncn:BZZ01_15460, cdc:CD196_1655